xl1_transposed_filled_constrained (YahyaFarooqi/AntiGEM): Arginine and proline metabolism
Organism: Bacillus subtilis subsp. subtilis str. 168
10 reactions and 15 genes.
The model file names no subsystems; reactions are grouped by the subsystem or pathway that their identifiers have in BiGG, VMH, KEGG or MetaCyc, so a group may be only a fragment of its pathway.

1. Acetylglutamate kinase, EC 2.7.2.8
   N-Acetyl-L-glutamate + ATP → N-Acetyl-L-glutamyl 5-phosphate + ADP  (cytosol)
   Genes: argB

2. N-acetyl-g-glutamyl-phosphate reductase, EC 1.2.1.38
   N-Acetyl-L-glutamate 5-semialdehyde + NADP+ + Phosphate ⇌ N-Acetyl-L-glutamyl 5-phosphate + H+ + NADPH  (cytosol)
   Genes: argC

3. Acetylornithine transaminase, EC 2.6.1.11
   N2-Acetyl-L-ornithine + 2-Oxoglutarate ⇌ N-Acetyl-L-glutamate 5-semialdehyde + L-Glutamate  (cytosol)
   Genes: argD

4. Glutamate 5-kinase, EC 2.7.2.11
   ATP + L-Glutamate → ADP + L-Glutamate 5-phosphate  (cytosol)
   Genes: proB or proJ

5. Glutamate-5-semialdehyde dehydrogenase, EC 1.2.1.41
   L-Glutamate 5-phosphate + H+ + NADPH → L-Glutamate 5-semialdehyde + NADP+ + Phosphate  (cytosol)
   Genes: proA

6. L-glutamate 5-semialdehyde dehydratase (spontaneous)
   L-Glutamate 5-semialdehyde ⇌ 1-Pyrroline-5-carboxylate + H2O + H+  (cytosol)

7. Pyrroline-5-carboxylate reductase, EC 1.5.1.2
   1-Pyrroline-5-carboxylate + 2 H+ + NADPH → NADP+ + L-Proline  (cytosol)
   Genes: proCC or proH or proI

8. Argininosuccinate synthase, EC 6.3.4.5
   L-Aspartate + ATP + L-Citrulline ⇌ AMP + N(omega)-(L-Arginino)succinate + H+ + Diphosphate  (cytosol)
   Genes: argG

9. Argininosuccinate lyase, EC 4.3.2.1
   N(omega)-(L-Arginino)succinate ⇌ L-Arginine + Fumarate  (cytosol)
   Genes: argH

10. Carbamoyl-phosphate synthase (glutamine-hydrolysing), EC 6.3.5.5
   2 ATP + L-Glutamine + H2O + Bicarbonate → 2 ADP + Carbamoyl phosphate + L-Glutamate + 2 H+ + Phosphate  (cytosol)
   Genes: (carA and carB) or (pyrAA and pyrAB)